alpha-Linolenic acid metabolism - Aeromonas hydrophila J-1
KEGG pathway ahj00592
Organism: Aeromonas hydrophila J-1 (Prokaryotes > Bacteria > other Gammaproteobacteria > Aeromonas)
The steps and any description are KEGG's general ones. This genome's genes are matched to them by orthology.
Class: Metabolism > Lipid metabolism

## Reactions
3-Oxo-OPC8-CoA => OPC6-CoA. OPC6-CoA + Acetyl-CoA <=> CoA + 3-Oxo-OPC8-CoA (R07891, EC 2.3.1.16). Catalysed by acetyl-CoA acyltransferase: V469_10400, fadA (V469_22530).
3-Oxo-OPC6-CoA => OPC4-CoA. OPC4-CoA + Acetyl-CoA <=> CoA + 3-Oxo-OPC6-CoA (R07895, EC 2.3.1.16). Catalysed by acetyl-CoA acyltransferase: V469_10400, fadA.
3-Oxo-OPC4-CoA => (+)-7-Isojasmonic acid CoA. (+)-7-Isojasmonic acid CoA + Acetyl-CoA <=> CoA + 3-Oxo-OPC4-CoA (R07899, EC 2.3.1.16). Catalysed by acetyl-CoA acyltransferase: V469_10400, fadA.
